One subsystem of Lactobacillus_reuteri_CF48_3A_ (opencobra/cobratoolbox), a genome-scale metabolic model of Limosilactobacillus reuteri CF48-3A: 154 reactions and 18 genes.

1. 1,3-propanediol dehydrogenase, reversible
   3-Hydroxypropanal + proton + Nicotinamide adenine dinucleotide - reduced <-> Propane-1,3-diol + Nicotinamide adenine dinucleotide  (cytosol)
   Genes: 525341.3.peg.248

2. 14-methyl-hexa-decanoyl-ACP[acyl-carrier-protein] transferase
   14-methyl-hexa-decanoyl-ACP + Coenzyme A <-> acyl carrier protein + fa12coa,Anteiso-C17:0 CoA Anteisoheptadecanoyl-CoA  (cytosol)
   Genes: 525341.3.peg.1445

3. 2-methylbutanoyl-CoA[acyl-carrier-protein] transferase
   2-methylbutanoyl-CoA(4-) + acyl carrier protein <-> 2-methylbutanoyl-ACP,2-methylbutyryl-ACP + Coenzyme A  (cytosol)
   Genes: 525341.3.peg.1445

4. 12-methyl-tetra-decanoyl-ACP[acyl-carrier-protein] transferase
   12-methyl-tetra-decanoyl-ACP + Coenzyme A <-> acyl carrier protein + fa4coa,Anteiso-C15:0 CoA Anteisopentadecanoyl-CoA  (cytosol)
   Genes: 525341.3.peg.1445

5. 2-methylpropionyl-CoA[acyl-carrier-protein] transferase
   acyl carrier protein + isobutyryl-CoA(4-) <-> 2-methylpropionyl-ACP,isobutyryl-ACP + Coenzyme A  (cytosol)
   Genes: 525341.3.peg.1445

6. 14-methyl-pentadecanoyl-ACP[acyl-carrier-protein] transferase
   14-methyl-pentadecanoyl-ACP + Coenzyme A <-> acyl carrier protein + fa6coa,Iso-C16:0 CoA Isohexadecanoyl-CoA  (cytosol)
   Genes: 525341.3.peg.1445

7. 15-methyl-hexa-decanoyl-ACP[acyl-carrier-protein] transferase
   15-methyl-hexa-decanoyl-ACP + Coenzyme A <-> acyl carrier protein + fa11coa, Iso-C17:0 CoA Isoheptadecanoyl-CoA  (cytosol)
   Genes: 525341.3.peg.1445

8. 13-methyl-tetra-decanoyl-ACP[acyl-carrier-protein] transferase
   13-methyl-tetra-decanoyl-ACP + Coenzyme A <-> acyl carrier protein + fa3coa,Iso-C15:0 CoA Isopentadecanoyl-CoA  (cytosol)
   Genes: 525341.3.peg.1445

9. 12-methyl-tridecanoyl-ACP[acyl-carrier-protein] transferase
   12-methyl-tridecanoyl-ACP + Coenzyme A <-> acyl carrier protein + fa1coa,Iso-C14:0 CoA Isotetradecanoyl-CoA  (cytosol)
   Genes: 525341.3.peg.1445

10. 3-methylbutanoyl-CoA[acyl-carrier-protein] transferase
   acyl carrier protein + Isovaleryl-CoA <-> 3-methylbutanoyl-ACP,isovaleryl-ACP + Coenzyme A  (cytosol)
   Genes: 525341.3.peg.1445

11. hexadecanoyl-ACP[acyl-carrier-protein] transferase
   Coenzyme A + Palmitoyl-ACP (n-C16:0ACP) <-> acyl carrier protein + Palmitoyl-CoA (n-C16:0CoA)  (cytosol)
   Genes: 525341.3.peg.1445

12. stearyl-ACP[acyl-carrier-protein] transferase
   Coenzyme A + Octadecanoyl-ACP (n-C18:0ACP) <-> acyl carrier protein + Stearoyl-CoA (n-C18:0CoA)  (cytosol)
   Genes: 525341.3.peg.1445

13. tetradecanoyl-ACP[acyl-carrier-protein] transferase
   Coenzyme A + Myristoyl-ACP (n-C14:0ACP) <-> acyl carrier protein + Tetradecanoyl-CoA (n-C14:0CoA)  (cytosol)
   Genes: 525341.3.peg.1445

14. myristoyl-1-acylglycerol-3-phosphate O-acyltransferase
   1-tetradecanoyl-sn-glycerol 3-phosphate + Tetradecanoyl-CoA (n-C14:0CoA) -> Coenzyme A + 1,2-ditetradecanoyl-sn-glycerol 3-phosphate  (cytosol)
   Genes: 525341.3.peg.979

15. CDP-diacylglycerol synthetase (n-C14:0), EC 2.7.7.41
   CTP + proton + 1,2-ditetradecanoyl-sn-glycerol 3-phosphate -> CDP-1,2-ditetradecanoylglycerol + Diphosphate  (cytosol)
   Genes: 525341.3.peg.970

16. Phosphatidylglycerol synthase (n-C14:0)
   CDP-1,2-ditetradecanoylglycerol + Glycerol 3-phosphate -> CMP + proton + Phosphatidylglycerophosphate (ditetradecanoyl, n-C14:0)  (cytosol)
   Genes: 525341.3.peg.1512

17. phosphatidylglycerol phosphate phosphatase (n-C14:0)
   Water + Phosphatidylglycerophosphate (ditetradecanoyl, n-C14:0) -> Phosphatidylglycerol (ditetradecanoyl, n-C14:0) + hydrogenphosphate  (cytosol)
   Genes: 525341.3.peg.1125

18. myristoyl-cardiolipin synthase
   2 Phosphatidylglycerol (ditetradecanoyl, n-C14:0) <-> cardiolipin (tetratetradecanoyl, n-C14:0) + Glycerol  (cytosol)
   Genes: 525341.3.peg.186 or 525341.3.peg.256

19. palmitoyl-cardiolipin synthase
   2 Phosphatidylglycerol (dihexadecanoyl, n-C16:0) <-> cardiolipin (tetrahexadecanoyl, n-C16:0) + Glycerol  (cytosol)
   Genes: 525341.3.peg.186 or 525341.3.peg.256

20. stearoyl-cardiolipin synthase
   2 Phosphatidylglycerol (dioctadecanoyl, n-C18:0) <-> cardiolipin (tetraoctadecanoyl, n-C18:0) + Glycerol  (cytosol)
   Genes: 525341.3.peg.186 or 525341.3.peg.256

21. anteisopentadecanoyl-cardiolipin synthase
   2 Phosphatidylglycerol (12-methyl-tetradecanoyl, anteiso-C15) <-> cardiolipin (12-methyl-tetradecanoyl, anteiso-C15) + Glycerol  (cytosol)
   Genes: 525341.3.peg.186 or 525341.3.peg.256

22. anteisoheptadecanoyl-cardiolipin synthase
   2 Phosphatidylglycerol (14-methyl-hexadecanoyl, anteiso-C17) <-> cardiolipin (14-methyl-hexadecanoyl, anteiso-C17) + Glycerol  (cytosol)
   Genes: 525341.3.peg.186 or 525341.3.peg.256

23. isotetradecanoyl-cardiolipin synthase
   2 Phosphatidylglycerol (12-methyltridecanoyl, iso-C14) <-> cardiolipin (12-methyl-tridecanoyl, iso-C14) + Glycerol  (cytosol)
   Genes: 525341.3.peg.186 or 525341.3.peg.256

24. isopentadecanoyl-cardiolipin synthase
   2 Phosphatidylglycerol (13-methyltetradecanoyl, iso-C15) <-> cardiolipin (13-methyl-tetradecanoyl, iso-C15) + Glycerol  (cytosol)
   Genes: 525341.3.peg.186 or 525341.3.peg.256

25. isohexadecanoyl-cardiolipin synthase
   2 Phosphatidylglycerol (14-methylpentadecanoyl, iso-C16) <-> cardiolipin (14-methyl-pentadecanoyl, iso-C16) + Glycerol  (cytosol)
   Genes: 525341.3.peg.186 or 525341.3.peg.256

26. isoheptadecanoyl-cardiolipin synthase
   2 Phosphatidylglycerol (15-methyl-hexadecanoyl, iso-C17) <-> cardiolipin (15-methyl-hexadecanoyl, iso-C17) + Glycerol  (cytosol)
   Genes: 525341.3.peg.186 or 525341.3.peg.256

27. Glycerol dehydrogenase, EC 1.1.1.6
   Glycerol + Nicotinamide adenine dinucleotide -> glycerone + proton + Nicotinamide adenine dinucleotide - reduced  (cytosol)
   Genes: 525341.3.peg.1

28. Glycerol Kinase, EC 2.7.1.30
   ATP + Glycerol -> ADP + Glycerol 3-phosphate + proton  (cytosol)
   Genes: 525341.3.peg.1236

29. glycerol-3-phosphate acyltransferase (C12:0), EC 2.3.1.15
   Dodecanoyl-ACP (n-C12:0ACP) + Glycerol 3-phosphate -> 1-acyl-sn-glycerol 3-phosphate(2-) + acyl carrier protein  (cytosol)
   Genes: 525341.3.peg.1659 and 525341.3.peg.823

30. 1-tetradecanoyl-sn-glycerol 3-phosphate O-acyltransferase (n-C12:0), EC 2.3.1.51
   1-acyl-sn-glycerol 3-phosphate(2-) + Dodecanoyl-ACP (n-C12:0ACP) -> acyl carrier protein + 1,2-didodecanoyl-sn-glycerol 3-phosphate  (cytosol)
   Genes: 525341.3.peg.979

31. CDP-diacylglycerol synthetase (n-C12:0), EC 2.7.7.41
   CTP + proton + 1,2-didodecanoyl-sn-glycerol 3-phosphate -> CDP-1,2-didodecanoylglycerol + Diphosphate  (cytosol)
   Genes: 525341.3.peg.970

32. Phosphatidylglycerol synthase (n-C12:0), EC 2.7.8.5
   CDP-1,2-didodecanoylglycerol + Glycerol 3-phosphate -> CMP + proton + Phosphatidylglycerophosphate (didodecanoyl, n-C12:0)  (cytosol)
   Genes: 525341.3.peg.1512

33. phosphatidylglycerol phosphate phosphatase (n-C14:0), EC 3.1.3.27
   Water + Phosphatidylglycerophosphate (didodecanoyl, n-C12:0) -> Phosphatidylglycerol (didodecanoyl, n-C12:0) + hydrogenphosphate  (cytosol)
   Genes: 525341.3.peg.1125

34. Lysophospholipase L1 (2-acylglycerophosphotidate, n-C12:0)
   1-acyl-sn-glycerol 3-phosphate(2-) + Water -> laurate + Glycerol 3-phosphate + proton  (cytosol)
   Genes: 525341.3.peg.100

35. glycerol-3-phosphate acyltransferase (C14:0), EC 2.3.1.15
   Glycerol 3-phosphate + Myristoyl-ACP (n-C14:0ACP) -> 1-tetradecanoyl-sn-glycerol 3-phosphate + acyl carrier protein  (cytosol)
   Genes: 525341.3.peg.1659 and 525341.3.peg.823

36. 1-tetradecanoyl-sn-glycerol 3-phosphate O-acyltransferase (n-C14:0), EC 2.3.1.51
   1-tetradecanoyl-sn-glycerol 3-phosphate + Myristoyl-ACP (n-C14:0ACP) -> acyl carrier protein + 1,2-ditetradecanoyl-sn-glycerol 3-phosphate  (cytosol)
   Genes: 525341.3.peg.979

37. Lysophospholipase L1 (2-acylglycerophosphotidate, n-C14:0)
   1-tetradecanoyl-sn-glycerol 3-phosphate + Water -> Glycerol 3-phosphate + proton + tetradecanoate (n-C14:0)  (cytosol)
   Genes: 525341.3.peg.100

38. glycerol-3-phosphate acyltransferase (C14:1), EC 2.3.1.15
   Glycerol 3-phosphate + cis-tetradec-7-enoyl-[acyl-carrier protein] (n-C14:1) -> 1-tetradec-7-enoyl-sn-glycerol 3-phosphate + acyl carrier protein  (cytosol)
   Genes: 525341.3.peg.1659 and 525341.3.peg.823

39. 1-tetradec-7-enoyl-sn-glycerol 3-phosphate O-acyltransferase (n-C14:1), EC 2.3.1.51
   1-tetradec-7-enoyl-sn-glycerol 3-phosphate + cis-tetradec-7-enoyl-[acyl-carrier protein] (n-C14:1) -> acyl carrier protein + 1,2-ditetradec-7-enoyl-sn-glycerol 3-phosphate  (cytosol)
   Genes: 525341.3.peg.979

40. CDP-diacylglycerol synthetase (n-C14:1), EC 2.7.7.41
   CTP + proton + 1,2-ditetradec-7-enoyl-sn-glycerol 3-phosphate -> CDP-1,2-ditetradec-7-enoylglycerol + Diphosphate  (cytosol)
   Genes: 525341.3.peg.970

41. Phosphatidylglycerol synthase (n-C14:1)
   CDP-1,2-ditetradec-7-enoylglycerol + Glycerol 3-phosphate -> CMP + proton + Phosphatidylglycerophosphate (ditetradec-7-enoyl, n-C14:1)  (cytosol)
   Genes: 525341.3.peg.1512

42. phosphatidylglycerol phosphate phosphatase (n-C14:1)
   Water + Phosphatidylglycerophosphate (ditetradec-7-enoyl, n-C14:1) -> Phosphatidylglycerol (ditetradec-7-enoyl, n-C14:1) + hydrogenphosphate  (cytosol)
   Genes: 525341.3.peg.1125

43. Lysophospholipase L1 (2-acylglycerophosphotidate, n-C14:1)
   1-tetradec-7-enoyl-sn-glycerol 3-phosphate + Water -> Glycerol 3-phosphate + proton + tetradecenoate (n-C14:1)  (cytosol)
   Genes: 525341.3.peg.100

44. glycerol-3-phosphate acyltransferase (C16:0), EC 2.3.1.15
   Glycerol 3-phosphate + Palmitoyl-ACP (n-C16:0ACP) -> 1-hexadecanoyl-sn-glycerol 3-phosphate + acyl carrier protein  (cytosol)
   Genes: 525341.3.peg.1659 and 525341.3.peg.823

45. palmitoyl-1-acylglycerol-3-phosphate O-acyltransferase
   1-hexadecanoyl-sn-glycerol 3-phosphate + Palmitoyl-CoA (n-C16:0CoA) -> Coenzyme A + 1,2-dihexadecanoyl-sn-glycerol 3-phosphate  (cytosol)
   Genes: 525341.3.peg.979

46. CDP-diacylglycerol synthetase (n-C16:0), EC 2.7.7.41
   CTP + proton + 1,2-dihexadecanoyl-sn-glycerol 3-phosphate -> CDP-1,2-dihexadecanoylglycerol + Diphosphate  (cytosol)
   Genes: 525341.3.peg.970

47. Phosphatidylglycerol synthase (n-C16:0), EC 2.7.8.5
   CDP-1,2-dihexadecanoylglycerol + Glycerol 3-phosphate -> CMP + proton + Phosphatidylglycerophosphate (dihexadecanoyl, n-C16:0)  (cytosol)
   Genes: 525341.3.peg.1512

48. phosphatidylglycerol phosphate phosphatase (n-C16:0), EC 3.1.3.27
   Water + Phosphatidylglycerophosphate (dihexadecanoyl, n-C16:0) -> Phosphatidylglycerol (dihexadecanoyl, n-C16:0) + hydrogenphosphate  (cytosol)
   Genes: 525341.3.peg.1125

49. 1-hexadecanoyl-sn-glycerol 3-phosphate O-acyltransferase (n-C16:0), EC 2.3.1.51
   1-hexadecanoyl-sn-glycerol 3-phosphate + Palmitoyl-ACP (n-C16:0ACP) -> acyl carrier protein + 1,2-dihexadecanoyl-sn-glycerol 3-phosphate  (cytosol)
   Genes: 525341.3.peg.979

50. Lysophospholipase L1 (2-acylglycerophosphotidate, n-C16:0)
   1-hexadecanoyl-sn-glycerol 3-phosphate + Water -> Glycerol 3-phosphate + proton + Hexadecanoate (n-C16:0)  (cytosol)
   Genes: 525341.3.peg.100

51. glycerol-3-phosphate acyltransferase (C16:1), EC 2.3.1.15
   Glycerol 3-phosphate + cis-hexadec-9-enoyl-[acyl-carrier protein] (n-C16:1) -> 1-hexadec-9-enoyl-sn-glycerol 3-phosphate + acyl carrier protein  (cytosol)
   Genes: 525341.3.peg.1659 and 525341.3.peg.823

52. 1-hexadec-7-enoyl-sn-glycerol 3-phosphate O-acyltransferase (n-C16:1), EC 2.3.1.51
   1-hexadec-9-enoyl-sn-glycerol 3-phosphate + cis-hexadec-9-enoyl-[acyl-carrier protein] (n-C16:1) -> acyl carrier protein + 1,2-dihexadec-9-enoyl-sn-glycerol 3-phosphate  (cytosol)
   Genes: 525341.3.peg.979

53. CDP-diacylglycerol synthetase (n-C16:1), EC 2.7.7.41
   CTP + proton + 1,2-dihexadec-9-enoyl-sn-glycerol 3-phosphate -> CDP-1,2-dihexadec-9-enoylglycerol + Diphosphate  (cytosol)
   Genes: 525341.3.peg.970

54. Phosphatidylglycerol synthase (n-C16:1), EC 2.7.8.5
   CDP-1,2-dihexadec-9-enoylglycerol + Glycerol 3-phosphate -> CMP + proton + Phosphatidylglycerophosphate (dihexadec-9-enoyl, n-C16:1)  (cytosol)
   Genes: 525341.3.peg.1512

55. phosphatidylglycerol phosphate phosphatase (n-C16:1), EC 3.1.3.27
   Water + Phosphatidylglycerophosphate (dihexadec-9-enoyl, n-C16:1) -> Phosphatidylglycerol (dihexadec-9-enoyl, n-C16:1) + hydrogenphosphate  (cytosol)
   Genes: 525341.3.peg.1125

56. Lysophospholipase L1 (2-acylglycerophosphotidate, n-C16:1)
   1-hexadec-9-enoyl-sn-glycerol 3-phosphate + Water -> Glycerol 3-phosphate + proton + Hexadecenoate (n-C16:1)  (cytosol)
   Genes: 525341.3.peg.100

57. glycerol-3-phosphate acyltransferase (C18:0), EC 2.3.1.15
   Glycerol 3-phosphate + Octadecanoyl-ACP (n-C18:0ACP) -> 1-octadecanoyl-sn-glycerol 3-phosphate + acyl carrier protein  (cytosol)
   Genes: 525341.3.peg.1659 and 525341.3.peg.823

58. stearoyl-1-acylglycerol-3-phosphate O-acyltransferase
   1-octadecanoyl-sn-glycerol 3-phosphate + Stearoyl-CoA (n-C18:0CoA) -> Coenzyme A + 1,2-dioctadecanoyl-sn-glycerol 3-phosphate  (cytosol)
   Genes: 525341.3.peg.979

59. CDP-diacylglycerol synthetase (n-C18:0), EC 2.7.7.41
   CTP + proton + 1,2-dioctadecanoyl-sn-glycerol 3-phosphate -> CDP-1,2-dioctadecanoylglycerol + Diphosphate  (cytosol)
   Genes: 525341.3.peg.970

60. Phosphatidylglycerol synthase (n-C18:0), EC 2.7.8.5
   CDP-1,2-dioctadecanoylglycerol + Glycerol 3-phosphate -> CMP + proton + Phosphatidylglycerophosphate (dioctadecanoyl, n-C18:0)  (cytosol)
   Genes: 525341.3.peg.1512

61. phosphatidylglycerol phosphate phosphatase (n-C18:0), EC 3.1.3.27
   Water + Phosphatidylglycerophosphate (dioctadecanoyl, n-C18:0) -> Phosphatidylglycerol (dioctadecanoyl, n-C18:0) + hydrogenphosphate  (cytosol)
   Genes: 525341.3.peg.1125

62. 1-octadecanoyl-sn-glycerol 3-phosphate O-acyltransferase (n-C18:0), EC 2.3.1.51
   1-octadecanoyl-sn-glycerol 3-phosphate + Octadecanoyl-ACP (n-C18:0ACP) -> acyl carrier protein + 1,2-dioctadecanoyl-sn-glycerol 3-phosphate  (cytosol)
   Genes: 525341.3.peg.979

63. Lysophospholipase L1 (2-acylglycerophosphotidate, n-C18:0)
   1-octadecanoyl-sn-glycerol 3-phosphate + Water -> Glycerol 3-phosphate + proton + octadecanoate (n-C18:0)  (cytosol)
   Genes: 525341.3.peg.100

64. glycerol-3-phosphate acyltransferase (C18:1), EC 2.3.1.15
   Glycerol 3-phosphate + cis-octadec-11-enoyl-[acyl-carrier protein] (n-C18:1) -> 1-octadec-11-enoyl-sn-glycerol 3-phosphate + acyl carrier protein  (cytosol)
   Genes: 525341.3.peg.1659 and 525341.3.peg.823

65. 1-octadec-7-enoyl-sn-glycerol 3-phosphate O-acyltransferase (n-C18:1), EC 2.3.1.51
   1-octadec-11-enoyl-sn-glycerol 3-phosphate + cis-octadec-11-enoyl-[acyl-carrier protein] (n-C18:1) -> acyl carrier protein + 1,2-dioctadec-11-enoyl-sn-glycerol 3-phosphate  (cytosol)
   Genes: 525341.3.peg.979

66. CDP-diacylglycerol synthetase (n-C18:1), EC 2.7.7.41
   CTP + proton + 1,2-dioctadec-11-enoyl-sn-glycerol 3-phosphate -> CDP-1,2-dioctadec-11-enoylglycerol + Diphosphate  (cytosol)
   Genes: 525341.3.peg.970

67. Phosphatidylglycerol synthase (n-C18:1), EC 2.7.8.5
   CDP-1,2-dioctadec-11-enoylglycerol + Glycerol 3-phosphate -> CMP + proton + Phosphatidylglycerophosphate (dioctadec-11-enoyl, n-C18:1)  (cytosol)
   Genes: 525341.3.peg.1512

68. phosphatidylglycerol phosphate phosphatase (n-C18:1), EC 3.1.3.27
   Water + Phosphatidylglycerophosphate (dioctadec-11-enoyl, n-C18:1) -> Phosphatidylglycerol (dioctadec-11-enoyl, n-C18:1) + hydrogenphosphate  (cytosol)
   Genes: 525341.3.peg.1125

69. Lysophospholipase L1 (2-acylglycerophosphotidate, n-C18:1)
   1-octadec-11-enoyl-sn-glycerol 3-phosphate + Water -> Glycerol 3-phosphate + proton + octadecenoate (n-C18:1)  (cytosol)
   Genes: 525341.3.peg.100

70. anteisopentadecanoyl-glycerol-3-phosphate O-acyltransferase
   fa4coa,Anteiso-C15:0 CoA Anteisopentadecanoyl-CoA + Glycerol 3-phosphate + proton -> 1-anteisopentadecanoyl-sn-glycerol 3-phosphate (12-methyl-tetradecanoyl, anteiso-C15) + Coenzyme A  (cytosol)
   Genes: 525341.3.peg.1659 and 525341.3.peg.823

71. anteisopentadecanoyl-1-acylglycerol-3-phosphate O-acyltransferase
   1-anteisopentadecanoyl-sn-glycerol 3-phosphate (12-methyl-tetradecanoyl, anteiso-C15) + fa4coa,Anteiso-C15:0 CoA Anteisopentadecanoyl-CoA -> Coenzyme A + proton + 1,2-dianteisopentadecanoyl-sn-glycerol 3-phosphate (12-methyl-tetradecanoyl, anteiso-C15)  (cytosol)
   Genes: 525341.3.peg.979

72. anteisopentadecanoyl-phosphatidate cytidylyltransferase
   CTP + proton + 1,2-dianteisopentadecanoyl-sn-glycerol 3-phosphate (12-methyl-tetradecanoyl, anteiso-C15) -> CDP-1,2-dianteisopentadecanoylglycerol (12-methyl-tetradecanoyl, anteiso-C15) + Diphosphate  (cytosol)
   Genes: 525341.3.peg.970

73. anteisopentadecanoyl-CDPdiacylglycerolsn-glycerol-3-phosphate 3-phosphatidyltransferase
   CDP-1,2-dianteisopentadecanoylglycerol (12-methyl-tetradecanoyl, anteiso-C15) + Glycerol 3-phosphate -> CMP + proton + Phosphatidylglycerophosphate (12-methyl-tetradecanoyl, anteiso-C15)  (cytosol)
   Genes: 525341.3.peg.1512

74. anteisopentadecanoyl-Phosphatidylglycerophosphate phosphohydrolase
   Water + Phosphatidylglycerophosphate (12-methyl-tetradecanoyl, anteiso-C15) -> Phosphatidylglycerol (12-methyl-tetradecanoyl, anteiso-C15) + hydrogenphosphate  (cytosol)
   Genes: 525341.3.peg.1125

75. anteisoheptadecanoyl-glycerol-3-phosphate O-acyltransferase
   fa12coa,Anteiso-C17:0 CoA Anteisoheptadecanoyl-CoA + Glycerol 3-phosphate -> 1-anteisoheptadecanoyl-sn-glycerol 3-phosphate (14-methyl-hexadecanoyl, anteiso-C17) + Coenzyme A  (cytosol)
   Genes: 525341.3.peg.1659 and 525341.3.peg.823

76. anteisoheptadecanoyl-1-acylglycerol-3-phosphate O-acyltransferase
   1-anteisoheptadecanoyl-sn-glycerol 3-phosphate (14-methyl-hexadecanoyl, anteiso-C17) + fa12coa,Anteiso-C17:0 CoA Anteisoheptadecanoyl-CoA -> Coenzyme A + 1,2-dianteisoheptadecanoyl-sn-glycerol 3-phosphate (14-methyl-hexadecanoyl, anteiso-C17)  (cytosol)
   Genes: 525341.3.peg.979

77. anteisoheptadecanoyl-phosphatidate cytidylyltransferase
   CTP + proton + 1,2-dianteisoheptadecanoyl-sn-glycerol 3-phosphate (14-methyl-hexadecanoyl, anteiso-C17) -> CDP-1,2-dianteisoheptadecanoylglycerol (14-methyl-hexadecanoyl, anteiso-C17) + Diphosphate  (cytosol)
   Genes: 525341.3.peg.970

78. anteisoheptadecanoyl-CDPdiacylglycerolsn-glycerol-3-phosphate 3-phosphatidyltransferase
   CDP-1,2-dianteisoheptadecanoylglycerol (14-methyl-hexadecanoyl, anteiso-C17) + Glycerol 3-phosphate -> CMP + proton + Phosphatidylglycerophosphate (14-methyl-hexadecanoyl, anteiso-C17)  (cytosol)
   Genes: 525341.3.peg.1512

79. anteisoheptadecanoyl-Phosphatidylglycerophosphate phosphohydrolase
   Water + Phosphatidylglycerophosphate (14-methyl-hexadecanoyl, anteiso-C17) -> Phosphatidylglycerol (14-methyl-hexadecanoyl, anteiso-C17) + hydrogenphosphate  (cytosol)
   Genes: 525341.3.peg.1125

80. isotetradecanoyl-glycerol-3-phosphate O-acyltransferase
   Glycerol 3-phosphate + proton + fa1coa,Iso-C14:0 CoA Isotetradecanoyl-CoA -> 1-isotetradecanoyl-sn-glycerol 3-phosphate (12-methyl-tridecanoyl, iso-C14) + Coenzyme A  (cytosol)
   Genes: 525341.3.peg.1659 and 525341.3.peg.823

81. isotetradecanoyl-1-acylglycerol-3-phosphate O-acyltransferase
   1-isotetradecanoyl-sn-glycerol 3-phosphate (12-methyl-tridecanoyl, iso-C14) + fa1coa,Iso-C14:0 CoA Isotetradecanoyl-CoA -> Coenzyme A + proton + 1,2-diisotetradecanoyl-sn-glycerol 3-phosphate (12-methyl-tridecanoyl, iso-C14)  (cytosol)
   Genes: 525341.3.peg.979

82. isotetradecanoyl-phosphatidate cytidylyltransferase
   CTP + proton + 1,2-diisotetradecanoyl-sn-glycerol 3-phosphate (12-methyl-tridecanoyl, iso-C14) -> CDP-1,2-diisotetradecanoylglycerol (12-methyl-tridecanoyl, iso-C14) + Diphosphate  (cytosol)
   Genes: 525341.3.peg.970

83. isotetradecanoyl-CDPdiacylglycerolsn-glycerol-3-phosphate 3-phosphatidyltransferase
   CDP-1,2-diisotetradecanoylglycerol (12-methyl-tridecanoyl, iso-C14) + Glycerol 3-phosphate -> CMP + proton + Phosphatidylglycerophosphate (12-methyltridecanoyl, iso-C14)  (cytosol)
   Genes: 525341.3.peg.1512

84. isotetradecanoyl-Phosphatidylglycerophosphate phosphohydrolase
   Water + Phosphatidylglycerophosphate (12-methyltridecanoyl, iso-C14) -> Phosphatidylglycerol (12-methyltridecanoyl, iso-C14) + hydrogenphosphate  (cytosol)
   Genes: 525341.3.peg.1125

85. isopentadecanoyl-glycerol-3-phosphate O-acyltransferase
   Glycerol 3-phosphate + proton + fa3coa,Iso-C15:0 CoA Isopentadecanoyl-CoA -> 1-isopentadecanoyl-sn-glycerol 3-phosphate (13-methyl-tetradecanoyl, iso-C15) + Coenzyme A  (cytosol)
   Genes: 525341.3.peg.1659 and 525341.3.peg.823

86. isopentadecanoyl-1-acylglycerol-3-phosphate O-acyltransferase
   1-isopentadecanoyl-sn-glycerol 3-phosphate (13-methyl-tetradecanoyl, iso-C15) + fa3coa,Iso-C15:0 CoA Isopentadecanoyl-CoA -> Coenzyme A + proton + 1,2-diisopentadecanoyl-sn-glycerol 3-phosphate (13-methyl-tetradecanoyl, iso-C15)  (cytosol)
   Genes: 525341.3.peg.979

87. isopentadecanoyl-phosphatidate cytidylyltransferase
   CTP + proton + 1,2-diisopentadecanoyl-sn-glycerol 3-phosphate (13-methyl-tetradecanoyl, iso-C15) -> CDP-1,2-diisopentadecanoylglycerol (13-methyl-tetradecanoyl, iso-C15) + Diphosphate  (cytosol)
   Genes: 525341.3.peg.970

88. isopentadecanoyl-CDPdiacylglycerolsn-glycerol-3-phosphate 3-phosphatidyltransferase
   CDP-1,2-diisopentadecanoylglycerol (13-methyl-tetradecanoyl, iso-C15) + Glycerol 3-phosphate -> CMP + proton + Phosphatidylglycerophosphate (13-methyltetradecanoyl, iso-C15)  (cytosol)
   Genes: 525341.3.peg.1512

89. isopentadecanoyl-Phosphatidylglycerophosphate phosphohydrolase
   Water + Phosphatidylglycerophosphate (13-methyltetradecanoyl, iso-C15) -> Phosphatidylglycerol (13-methyltetradecanoyl, iso-C15) + hydrogenphosphate  (cytosol)
   Genes: 525341.3.peg.1125

90. isohexadecanoyl-glycerol-3-phosphate O-acyltransferase
   Glycerol 3-phosphate + proton + fa6coa,Iso-C16:0 CoA Isohexadecanoyl-CoA -> 1-isohexadecanoyl-sn-glycerol 3-phosphate (14-methyl-pentadecanoyl, iso-C16) + Coenzyme A  (cytosol)
   Genes: 525341.3.peg.1659 and 525341.3.peg.823

91. isohexadecanoyl-1-acylglycerol-3-phosphate O-acyltransferase
   1-isohexadecanoyl-sn-glycerol 3-phosphate (14-methyl-pentadecanoyl, iso-C16) + fa6coa,Iso-C16:0 CoA Isohexadecanoyl-CoA -> Coenzyme A + proton + 1,2-diisohexadecanoyl-sn-glycerol 3-phosphate (14-methyl-pentadecanoyl, iso-C16)  (cytosol)
   Genes: 525341.3.peg.979

92. isohexadecanoyl-phosphatidate cytidylyltransferase
   CTP + proton + 1,2-diisohexadecanoyl-sn-glycerol 3-phosphate (14-methyl-pentadecanoyl, iso-C16) -> CDP-1,2-diisohexadecanoylglycerol (14-methyl-pentadecanoyl, iso-C16) + Diphosphate  (cytosol)
   Genes: 525341.3.peg.970

93. isohexadecanoyl-CDPdiacylglycerolsn-glycerol-3-phosphate 3-phosphatidyltransferase
   CDP-1,2-diisohexadecanoylglycerol (14-methyl-pentadecanoyl, iso-C16) + Glycerol 3-phosphate -> CMP + proton + Phosphatidylglycerophosphate (14-methylpentadecanoyl, iso-C16)  (cytosol)
   Genes: 525341.3.peg.1512

94. isohexadecanoyl-Phosphatidylglycerophosphate phosphohydrolase
   Water + Phosphatidylglycerophosphate (14-methylpentadecanoyl, iso-C16) -> Phosphatidylglycerol (14-methylpentadecanoyl, iso-C16) + hydrogenphosphate  (cytosol)
   Genes: 525341.3.peg.1125

95. isoheptadecanoyl-glycerol-3-phosphate O-acyltransferase
   Glycerol 3-phosphate + fa11coa, Iso-C17:0 CoA Isoheptadecanoyl-CoA -> 1-isoheptadecanoyl-sn-glycerol 3-phosphate (15-methyl-hexadecanoyl, iso-C17) + Coenzyme A  (cytosol)
   Genes: 525341.3.peg.1659 and 525341.3.peg.823

96. isoheptadecanoyl-1-acylglycerol-3-phosphate O-acyltransferase
   1-isoheptadecanoyl-sn-glycerol 3-phosphate (15-methyl-hexadecanoyl, iso-C17) + fa11coa, Iso-C17:0 CoA Isoheptadecanoyl-CoA -> Coenzyme A + 1,2-diisoheptadecanoyl-sn-glycerol 3-phosphate (15-methyl-hexadecanoyl, iso-C17)  (cytosol)
   Genes: 525341.3.peg.979

97. isoheptadecanoyl-phosphatidate cytidylyltransferase
   CTP + proton + 1,2-diisoheptadecanoyl-sn-glycerol 3-phosphate (15-methyl-hexadecanoyl, iso-C17) -> CDP-1,2-diisoheptadecanoylglycerol (15-methyl-hexadecanoyl, iso-C17) + Diphosphate  (cytosol)
   Genes: 525341.3.peg.970

98. isoheptadecanoyl-CDPdiacylglycerolsn-glycerol-3-phosphate 3-phosphatidyltransferase
   CDP-1,2-diisoheptadecanoylglycerol (15-methyl-hexadecanoyl, iso-C17) + Glycerol 3-phosphate -> CMP + proton + Phosphatidylglycerophosphate (15-methyl-hexadecanoyl, iso-C17)  (cytosol)
   Genes: 525341.3.peg.1512

99. isoheptadecanoyl-Phosphatidylglycerophosphate phosphohydrolase
   Water + Phosphatidylglycerophosphate (15-methyl-hexadecanoyl, iso-C17) -> Phosphatidylglycerol (15-methyl-hexadecanoyl, iso-C17) + hydrogenphosphate  (cytosol)
   Genes: 525341.3.peg.1125

100. Glycerol-3-Phosphate Dehydrogenase (NAD), EC 1.1.1.8, 1.1.1.94
   Glycerol 3-phosphate + Nicotinamide adenine dinucleotide <-> Dihydroxyacetone phosphate + proton + Nicotinamide adenine dinucleotide - reduced  (cytosol)
   Genes: 525341.3.peg.526

101. Alkaline Phosphatase, EC 3.1.3, 3.1.3.1, 3.1.3.2
   Dihydroxyacetone phosphate + Water -> glycerone + hydrogenphosphate  (cytosol)
   Genes: 525341.3.peg.7

102. glycerol-3-phosphate dehydrogenase (NADP), EC 1.1.1.94
   Glycerol 3-phosphate + Nicotinamide adenine dinucleotide phosphate <-> Dihydroxyacetone phosphate + proton + Nicotinamide adenine dinucleotide phosphate - reduced  (cytosol)
   Genes: 525341.3.peg.526

103. apolipoprotein N acyl transferase
   Acetyl-CoA + Water + 2,3,4,5-Tetrahydrodipicolinate <-> N Acetyl L 2 amino 6 oxopimelate + Coenzyme A  (cytosol)
   Genes: 525341.3.peg.1399

104. diacylglycerol kinase (n-C12:0)
   1,2-Diacyl-sn-glycerol (didodecanoyl, n-C12:0) + ATP -> ADP + proton + 1,2-didodecanoyl-sn-glycerol 3-phosphate  (cytosol)
   Genes: 525341.3.peg.926

105. diacylglycerol kinase (n-C14:0)
   1,2-Diacyl-sn-glycerol (ditetradecanoyl, n-C14:0) + ATP -> ADP + proton + 1,2-ditetradecanoyl-sn-glycerol 3-phosphate  (cytosol)
   Genes: 525341.3.peg.926

106. diacylglycerol kinase (n-C14:1)
   1,2-Diacyl-sn-glycerol (ditetradec-7-enoyl, n-C14:1) + ATP -> ADP + proton + 1,2-ditetradec-7-enoyl-sn-glycerol 3-phosphate  (cytosol)
   Genes: 525341.3.peg.926

107. diacylglycerol kinase (n-C16:0), EC 2.7.1.107
   1,2-Diacyl-sn-glycerol (dihexadecanoyl, n-C16:0) + ATP -> ADP + proton + 1,2-dihexadecanoyl-sn-glycerol 3-phosphate  (cytosol)
   Genes: 525341.3.peg.926

108. diacylglycerol kinase (n-C16:1)
   1,2-Diacyl-sn-glycerol (dihexadec-9-enoyl, n-C16:1) + ATP -> ADP + proton + 1,2-dihexadec-9-enoyl-sn-glycerol 3-phosphate  (cytosol)
   Genes: 525341.3.peg.926

109. diacylglycerol kinase (n-C18:0)
   1,2-Diacyl-sn-glycerol (dioctadecanoyl, n-C18:0) + ATP -> ADP + proton + 1,2-dioctadecanoyl-sn-glycerol 3-phosphate  (cytosol)
   Genes: 525341.3.peg.926

110. diacylglycerol kinase (n-C18:1)
   1,2-Diacyl-sn-glycerol (dioctadec-11-enoyl, n-C18:1) + ATP -> ADP + proton + 1,2-dioctadec-11-enoyl-sn-glycerol 3-phosphate  (cytosol)
   Genes: 525341.3.peg.926

111. Glycerophosphodiester Phosphodiesterase (Glycerophosphocholine), EC 3.1.4.2, 3.1.4.46
   sn-Glycero-3-phosphocholine + Water -> Choline + Glycerol 3-phosphate + proton  (cytosol)
   Genes: 525341.3.peg.271

112. anteisoheptadecanoyl-Diacylglycerol kinase
   1,2-Dianteisoheptadecanoyl-sn-glycerol + ATP -> ADP + proton + 1,2-dianteisoheptadecanoyl-sn-glycerol 3-phosphate (14-methyl-hexadecanoyl, anteiso-C17)  (cytosol)
   Genes: 525341.3.peg.926

113. anteisopentadecanoyl-Diacylglycerol kinase
   1,2-Dianteisopentadecanoyl-sn-glycerol + ATP -> ADP + proton + 1,2-dianteisopentadecanoyl-sn-glycerol 3-phosphate (12-methyl-tetradecanoyl, anteiso-C15)  (cytosol)
   Genes: 525341.3.peg.926

114. isoheptadecanoyl-Diacylglycerol kinase
   1,2-Diisoheptadecanoyl-sn-glycerol + ATP -> ADP + proton + 1,2-diisoheptadecanoyl-sn-glycerol 3-phosphate (15-methyl-hexadecanoyl, iso-C17)  (cytosol)
   Genes: 525341.3.peg.926

115. isohexadecanoyl-Diacylglycerol kinase
   1,2-Diisohexadecanoyl-sn-glycerol + ATP -> ADP + proton + 1,2-diisohexadecanoyl-sn-glycerol 3-phosphate (14-methyl-pentadecanoyl, iso-C16)  (cytosol)
   Genes: 525341.3.peg.926

116. isopentadecanoyl-Diacylglycerol kinase
   1,2-Diisopentadecanoyl-sn-glycerol + ATP -> ADP + proton + 1,2-diisopentadecanoyl-sn-glycerol 3-phosphate (13-methyl-tetradecanoyl, iso-C15)  (cytosol)
   Genes: 525341.3.peg.926

117. isotetradecanoyl-Diacylglycerol kinase
   1,2-Diisotetradecanoyl-sn-glycerol + ATP -> ADP + proton + 1,2-diisotetradecanoyl-sn-glycerol 3-phosphate (12-methyl-tridecanoyl, iso-C14)  (cytosol)
   Genes: 525341.3.peg.926

118. Lysophospholipase L1 (2-acylglycerophosphoethanolamine, n-C12:0)
   1-Acyl-sn-glycero-3-phosphoethanolamine (n-C12:0) + Water -> laurate + sn-Glycero-3-phosphoethanolamine + proton  (cytosol)
   Genes: 525341.3.peg.100

119. Glycerophosphodiester phosphodiesterase (Glycerophosphoethanolamine), EC 3.1.4.2, 3.1.4.46
   sn-Glycero-3-phosphoethanolamine + Water -> Ethanolamine + Glycerol 3-phosphate + proton  (cytosol)
   Genes: 525341.3.peg.271

120. Lysophospholipase L1 (2-acylglycerophosphoethanolamine, n-C14:0)
   1-Acyl-sn-glycero-3-phosphoethanolamine (n-C14:0) + Water -> sn-Glycero-3-phosphoethanolamine + proton + tetradecanoate (n-C14:0)  (cytosol)
   Genes: 525341.3.peg.100

121. Lysophospholipase L1 (2-acylglycerophosphoethanolamine, n-C14:1)
   1-Acyl-sn-glycero-3-phosphoethanolamine (n-C14:1) + Water -> sn-Glycero-3-phosphoethanolamine + proton + tetradecenoate (n-C14:1)  (cytosol)
   Genes: 525341.3.peg.100

122. Lysophospholipase L1 (2-acylglycerophosphoethanolamine, n-C16:0)
   1-Acyl-sn-glycero-3-phosphoethanolamine (n-C16:0) + Water -> sn-Glycero-3-phosphoethanolamine + proton + Hexadecanoate (n-C16:0)  (cytosol)
   Genes: 525341.3.peg.100

123. Lysophospholipase L1 (2-acylglycerophosphoethanolamine, n-C16:1)
   1-Acyl-sn-glycero-3-phosphoethanolamine (n-C16:1) + Water -> sn-Glycero-3-phosphoethanolamine + proton + Hexadecenoate (n-C16:1)  (cytosol)
   Genes: 525341.3.peg.100

124. Lysophospholipase L1 (2-acylglycerophosphoethanolamine, n-C18:0)
   1-Acyl-sn-glycero-3-phosphoethanolamine (n-C18:0) + Water -> sn-Glycero-3-phosphoethanolamine + proton + octadecanoate (n-C18:0)  (cytosol)
   Genes: 525341.3.peg.100

125. Lysophospholipase L1 (2-acylglycerophosphoethanolamine, n-C18:1)
   1-Acyl-sn-glycero-3-phosphoethanolamine (n-C18:1) + Water -> sn-Glycero-3-phosphoethanolamine + proton + octadecenoate (n-C18:1)  (cytosol)
   Genes: 525341.3.peg.100

126. Lysophospholipase L1 (2-acylglycerophosphoglycerol, n-C12:0)
   1-Acyl-sn-glycero-3-phosphoglycerol (n-C12:0) + Water -> laurate + Glycerophosphoglycerol + proton  (cytosol)
   Genes: 525341.3.peg.100

127. Glycerophosphodiester phosphodiesterase (Glycerophosphoglycerol), EC 3.1.4.46
   Glycerophosphoglycerol + Water -> Glycerol 3-phosphate + Glycerol + proton  (cytosol)
   Genes: 525341.3.peg.271

128. Lysophospholipase L1 (2-acylglycerophosphoglycerol, n-C14:0)
   1-Acyl-sn-glycero-3-phosphoglycerol (n-C14:0) + Water -> Glycerophosphoglycerol + proton + tetradecanoate (n-C14:0)  (cytosol)
   Genes: 525341.3.peg.100

129. Lysophospholipase L1 (2-acylglycerophosphoglycerol, n-C14:1)
   1-Acyl-sn-glycero-3-phosphoglycerol (n-C14:1) + Water -> Glycerophosphoglycerol + proton + tetradecenoate (n-C14:1)  (cytosol)
   Genes: 525341.3.peg.100

130. Lysophospholipase L1 (2-acylglycerophosphoglycerol, n-C16:0)
   1-Acyl-sn-glycero-3-phosphoglycerol (n-C16:0) + Water -> Glycerophosphoglycerol + proton + Hexadecanoate (n-C16:0)  (cytosol)
   Genes: 525341.3.peg.100

131. Lysophospholipase L1 (2-acylglycerophosphoglycerol, n-C16:1)
   1-Acyl-sn-glycero-3-phosphoglycerol (n-C16:1) + Water -> Glycerophosphoglycerol + proton + Hexadecenoate (n-C16:1)  (cytosol)
   Genes: 525341.3.peg.100

132. Lysophospholipase L1 (2-acylglycerophosphoglycerol, n-C18:0)
   1-Acyl-sn-glycero-3-phosphoglycerol (n-C18:0) + Water -> Glycerophosphoglycerol + proton + octadecanoate (n-C18:0)  (cytosol)
   Genes: 525341.3.peg.100

133. Lysophospholipase L1 (2-acylglycerophosphoglycerol, n-C18:1)
   1-Acyl-sn-glycero-3-phosphoglycerol (n-C18:1) + Water -> Glycerophosphoglycerol + proton + octadecenoate (n-C18:1)  (cytosol)
   Genes: 525341.3.peg.100

134. Lysophospholipase L2 (2-acylglycerophosphotidate, n-C12:0), EC 3.1.1.5
   2-dodecanoyl-sn-glycerol 3-phosphate + Water -> laurate + Glycerol 3-phosphate + 2 proton  (cytosol)
   Genes: 525341.3.peg.100

135. Lysophospholipase L2 (2-acylglycerophosphotidate, n-C14:0), EC 3.1.1.5
   2-tetradecanoyl-sn-glycerol 3-phosphate + Water -> Glycerol 3-phosphate + 2 proton + tetradecanoate (n-C14:0)  (cytosol)
   Genes: 525341.3.peg.100

136. Lysophospholipase L2 (2-acylglycerophosphotidate, n-C14:1), EC 3.1.1.5
   2-tetradec-7-enoyl-sn-glycerol 3-phosphate + Water -> Glycerol 3-phosphate + 2 proton + tetradecenoate (n-C14:1)  (cytosol)
   Genes: 525341.3.peg.100

137. Lysophospholipase L2 (2-acylglycerophosphotidate, n-C16:0), EC 3.1.1.5
   2-hexadecanoyl-sn-glycerol 3-phosphate + Water -> Glycerol 3-phosphate + 2 proton + Hexadecanoate (n-C16:0)  (cytosol)
   Genes: 525341.3.peg.100

138. Lysophospholipase L2 (2-acylglycerophosphotidate, n-C16:1)
   2-hexadec-9-enoyl-sn-glycerol 3-phosphate + Water -> Glycerol 3-phosphate + 2 proton + Hexadecenoate (n-C16:1)  (cytosol)
   Genes: 525341.3.peg.100

139. Lysophospholipase L2 (2-acylglycerophosphotidate, n-C18:0), EC 3.1.1.5
   2-octadecanoyl-sn-glycerol 3-phosphate + Water -> Glycerol 3-phosphate + 2 proton + octadecanoate (n-C18:0)  (cytosol)
   Genes: 525341.3.peg.100

140. Lysophospholipase L2 (2-acylglycerophosphotidate, n-C18:1)
   2-octadec-11-enoyl-sn-glycerol 3-phosphate + Water -> Glycerol 3-phosphate + 2 proton + octadecenoate (n-C18:1)  (cytosol)
   Genes: 525341.3.peg.100

141. Lysophospholipase L2 (2-acylglycerophosphoethanolamine, n-C12:0)
   2-Acyl-sn-glycero-3-phosphoethanolamine (n-C12:0) + Water -> laurate + sn-Glycero-3-phosphoethanolamine + proton  (cytosol)
   Genes: 525341.3.peg.100

142. Lysophospholipase L2 (2-acylglycerophosphoethanolamine, n-C14:0)
   2-Acyl-sn-glycero-3-phosphoethanolamine (n-C14:0) + Water -> sn-Glycero-3-phosphoethanolamine + proton + tetradecanoate (n-C14:0)  (cytosol)
   Genes: 525341.3.peg.100

143. Lysophospholipase L2 (2-acylglycerophosphoethanolamine, n-C14:1)
   2-Acyl-sn-glycero-3-phosphoethanolamine (n-C14:1) + Water -> sn-Glycero-3-phosphoethanolamine + proton + tetradecenoate (n-C14:1)  (cytosol)
   Genes: 525341.3.peg.100

144. Lysophospholipase L2 (2-acylglycerophosphoethanolamine, n-C16:0), EC 3.1.1.5
   2-Acyl-sn-glycero-3-phosphoethanolamine (n-C16:0) + Water -> sn-Glycero-3-phosphoethanolamine + proton + Hexadecanoate (n-C16:0)  (cytosol)
   Genes: 525341.3.peg.100

145. Lysophospholipase L2 (2-acylglycerophosphoethanolamine, n-C16:1)
   2-Acyl-sn-glycero-3-phosphoethanolamine (n-C16:1) + Water -> sn-Glycero-3-phosphoethanolamine + proton + Hexadecenoate (n-C16:1)  (cytosol)
   Genes: 525341.3.peg.100

146. Lysophospholipase L2 (2-acylglycerophosphoethanolamine, n-C18:0), EC 3.1.1.5
   2-Acyl-sn-glycero-3-phosphoethanolamine (n-C18:0) + Water -> sn-Glycero-3-phosphoethanolamine + proton + octadecanoate (n-C18:0)  (cytosol)
   Genes: 525341.3.peg.100

147. Lysophospholipase L2 (2-acylglycerophosphoethanolamine, n-C18:1)
   2-Acyl-sn-glycero-3-phosphoethanolamine (n-C18:1) + Water -> sn-Glycero-3-phosphoethanolamine + proton + octadecenoate (n-C18:1)  (cytosol)
   Genes: 525341.3.peg.100

148. Lysophospholipase L2 (2-acylglycerophosphoglycerol, n-C12:0)
   2-Acyl-sn-glycero-3-phosphoglycerol (n-C12:0) + Water -> laurate + Glycerophosphoglycerol + proton  (cytosol)
   Genes: 525341.3.peg.100

149. Lysophospholipase L2 (2-acylglycerophosphoglycerol, n-C14:0)
   2-Acyl-sn-glycero-3-phosphoglycerol (n-C14:0) + Water -> Glycerophosphoglycerol + proton + tetradecanoate (n-C14:0)  (cytosol)
   Genes: 525341.3.peg.100

150. Lysophospholipase L2 (2-acylglycerophosphoglycerol, n-C14:1)
   2-Acyl-sn-glycero-3-phosphoglycerol (n-C14:1) + Water -> Glycerophosphoglycerol + proton + tetradecenoate (n-C14:1)  (cytosol)
   Genes: 525341.3.peg.100

151. Lysophospholipase L2 (2-acylglycerophosphoglycerol, n-C16:0)
   2-Acyl-sn-glycero-3-phosphoglycerol (n-C16:0) + Water -> Glycerophosphoglycerol + proton + Hexadecanoate (n-C16:0)  (cytosol)
   Genes: 525341.3.peg.100

152. Lysophospholipase L2 (2-acylglycerophosphoglycerol, n-C16:1)
   2-Acyl-sn-glycero-3-phosphoglycerol (n-C16:1) + Water -> Glycerophosphoglycerol + proton + Hexadecenoate (n-C16:1)  (cytosol)
   Genes: 525341.3.peg.100

153. Lysophospholipase L2 (2-acylglycerophosphoglycerol, n-C18:0)
   2-Acyl-sn-glycero-3-phosphoglycerol (n-C18:0) + Water -> Glycerophosphoglycerol + proton + octadecanoate (n-C18:0)  (cytosol)
   Genes: 525341.3.peg.100

154. Lysophospholipase L2 (2-acylglycerophosphoglycerol, n-C18:1)
   2-Acyl-sn-glycero-3-phosphoglycerol (n-C18:1) + Water -> Glycerophosphoglycerol + proton + octadecenoate (n-C18:1)  (cytosol)
   Genes: 525341.3.peg.100

Subsystem: Glycerophospholipid metabolism